bin19.fa_assembly.RAST.mdl (vicru93/Community-scale-metabolic-modelling-in-AD): Transport, Outer Membrane Porin
Organism: an organism or community that the file does not name
4 reactions and 6 genes.
The model file names no subsystems; reactions are grouped by the subsystem or pathway that their identifiers have in BiGG, VMH, KEGG or MetaCyc, so a group may be only a fragment of its pathway.

1. Ammonia transport via diffusion (rxn05466_c0)
   NH3 [extracellular space] <-> NH3 [cytosol]
   Genes: bin19.fa_assembly.RAST.CDS.543 and bin19.fa_assembly.RAST.CDS.545 and bin19.fa_assembly.RAST.CDS.545_mRNA and bin19.fa_assembly.RAST.CDS.889_mRNA and bin19.fa_assembly.RAST.CDS.889

2. Potassium uptake (rxn05206_c0), EC 1.A.1.-.-
   K+ [cytosol] -> K+ [extracellular space]
   Genes: bin19.fa_assembly.RAST.CDS.2452

3. (R)-Propane-1,2-diol transport via diffusion (extracellular to periplasm) (rxn07919_c0)
   (R)-1,2-Propanediol [cytosol] <-> (R)-1,2-Propanediol [extracellular space]

4. thiosulfate transport via diffusion (extracellular to periplasm) (rxn09330_c0)
   H2S2O3 [cytosol] <-> H2S2O3 [extracellular space]